Tranpsort, Inner Membrane in Klebsiella pneumoniae strain KP12771
Subsystem of iYL1228 strain model KP12771, a genome-scale metabolic model of Klebsiella pneumoniae strain KP12771. It holds 144 reactions and 118 genes.

- 1,4-alpha-D-glucan [periplasm] + ATP C10H12N5O13P3 [cytosol] + H2O [cytosol] -> 1,4-alpha-D-glucan [cytosol] + ADP C10H12N5O10P2 [cytosol] + H+ [cytosol] + Phosphate [cytosol]. 1,4-alpha-D-glucan transport via ABC system (periplasm), encoded by malE and malG and malK and malF.
- 2-dodecanoyl-sn-glycerol 3-phosphate [periplasm] -> 2-dodecanoyl-sn-glycerol 3-phosphate [cytosol]. 2-Acyl-sn-glycero-3-phosphatidate (n-C12:0) transporter via facilitated diffusion (periplasm), encoded by ygeD.
- 2-tetradecanoyl-sn-glycerol 3-phosphate [periplasm] -> 2-tetradecanoyl-sn-glycerol 3-phosphate [cytosol]. 2-Acyl-sn-glycero-3-phosphatidate (n-C14:0) transporter via facilitated diffusion (periplasm), encoded by ygeD.
- 2-tetradec-7-enoyl-sn-glycerol 3-phosphate [periplasm] -> 2-tetradec-7-enoyl-sn-glycerol 3-phosphate [cytosol]. 2-Acyl-sn-glycero-3-phosphatidate (n-C14:1) transporter via facilitated diffusion (periplasm), encoded by ygeD.
- 2-hexadecanoyl-sn-glycerol 3-phosphate [periplasm] -> 2-hexadecanoyl-sn-glycerol 3-phosphate [cytosol]. 2-Acyl-sn-glycero-3-phosphatidate (n-C16:0) transporter via facilitated diffusion (periplasm), encoded by ygeD.
- 2-hexadec-9-enoyl-sn-glycerol 3-phosphate [periplasm] -> 2-hexadec-9-enoyl-sn-glycerol 3-phosphate [cytosol]. 2-Acyl-sn-glycero-3-phosphatidate (n-C16:1) transporter via facilitated diffusion (periplasm), encoded by ygeD.
- 2-octadecanoyl-sn-glycerol 3-phosphate [periplasm] -> 2-octadecanoyl-sn-glycerol 3-phosphate [cytosol]. 2-Acyl-sn-glycero-3-phosphatidate (n-C18:0) transporter via facilitated diffusion (periplasm), encoded by ygeD.
- 2-octadec-11-enoyl-sn-glycerol 3-phosphate [periplasm] -> 2-octadec-11-enoyl-sn-glycerol 3-phosphate [cytosol]. 2-Acyl-sn-glycero-3-phosphatidate (n-C18:1) transporter via facilitated diffusion (periplasm), encoded by ygeD.
- 2-Acyl-sn-glycero-3-phosphoethanolamine (n-C12:0) [periplasm] -> 2-Acyl-sn-glycero-3-phosphoethanolamine (n-C12:0) [cytosol]. 2-Acyl-sn-glycero-3-phosphoethanolamine (n-C12:0) transporter via facilitated diffusion (periplasm), encoded by ygeD.
- 2-Acyl-sn-glycero-3-phosphoethanolamine (n-C14:0) [periplasm] -> 2-Acyl-sn-glycero-3-phosphoethanolamine (n-C14:0) [cytosol]. 2-Acyl-sn-glycero-3-phosphoethanolamine (n-C14:0) transporter via facilitated diffusion (periplasm), encoded by ygeD.
- 2-Acyl-sn-glycero-3-phosphoethanolamine (n-C14:1) [periplasm] -> 2-Acyl-sn-glycero-3-phosphoethanolamine (n-C14:1) [cytosol]. 2-Acyl-sn-glycero-3-phosphoethanolamine (n-C14:1) transporter via facilitated diffusion (periplasm), encoded by ygeD.
- 2-Acyl-sn-glycero-3-phosphoethanolamine (n-C16:0) [periplasm] -> 2-Acyl-sn-glycero-3-phosphoethanolamine (n-C16:0) [cytosol]. 2-Acyl-sn-glycero-3-phosphoethanolamine (n-C16:0) transporter via facilitated diffusion (periplasm), encoded by ygeD.
- 2-Acyl-sn-glycero-3-phosphoethanolamine (n-C16:1) [periplasm] -> 2-Acyl-sn-glycero-3-phosphoethanolamine (n-C16:1) [cytosol]. 2-Acyl-sn-glycero-3-phosphoethanolamine (n-C16:1) transporter via facilitated diffusion (periplasm), encoded by ygeD.
- 2-Acyl-sn-glycero-3-phosphoethanolamine (n-C18:0) [periplasm] -> 2-Acyl-sn-glycero-3-phosphoethanolamine (n-C18:0) [cytosol]. 2-Acyl-sn-glycero-3-phosphoethanolamine (n-C18:0) transporter via facilitated diffusion (periplasm), encoded by ygeD.
- 2-Acyl-sn-glycero-3-phosphoethanolamine (n-C18:1) [periplasm] -> 2-Acyl-sn-glycero-3-phosphoethanolamine (n-C18:1) [cytosol]. 2-Acyl-sn-glycero-3-phosphoethanolamine (n-C18:1) transporter via facilitated diffusion (periplasm), encoded by ygeD.
- 2-Acyl-sn-glycero-3-phosphoglycerol (n-C12:0) [periplasm] -> 2-Acyl-sn-glycero-3-phosphoglycerol (n-C12:0) [cytosol]. 2-Acyl-sn-glycero-3-phosphoglycerol (n-C12:0) transporter via facilitated diffusion (periplasm), encoded by ygeD.
- 2-Acyl-sn-glycero-3-phosphoglycerol (n-C14:0) [periplasm] -> 2-Acyl-sn-glycero-3-phosphoglycerol (n-C14:0) [cytosol]. 2-Acyl-sn-glycero-3-phosphoglycerol (n-C14:0) transporter via facilitated diffusion (periplasm), encoded by ygeD.
- 2-Acyl-sn-glycero-3-phosphoglycerol (n-C14:1) [periplasm] -> 2-Acyl-sn-glycero-3-phosphoglycerol (n-C14:1) [cytosol]. 2-Acyl-sn-glycero-3-phosphoglycerol (n-C14:1) transporter via facilitated diffusion (periplasm), encoded by ygeD.
- 2-Acyl-sn-glycero-3-phosphoglycerol (n-C16:0) [periplasm] -> 2-Acyl-sn-glycero-3-phosphoglycerol (n-C16:0) [cytosol]. 2-Acyl-sn-glycero-3-phosphoglycerol (n-C16:0) transporter via facilitated diffusion (periplasm), encoded by ygeD.
- 2-Acyl-sn-glycero-3-phosphoglycerol (n-C16:1) [periplasm] -> 2-Acyl-sn-glycero-3-phosphoglycerol (n-C16:1) [cytosol]. 2-Acyl-sn-glycero-3-phosphoglycerol (n-C16:1) transporter via facilitated diffusion (periplasm), encoded by ygeD.
- 2-Acyl-sn-glycero-3-phosphoglycerol (n-C18:0) [periplasm] -> 2-Acyl-sn-glycero-3-phosphoglycerol (n-C18:0) [cytosol]. 2-Acyl-sn-glycero-3-phosphoglycerol (n-C18:0) transporter via facilitated diffusion (periplasm), encoded by ygeD.
- 2-Acyl-sn-glycero-3-phosphoglycerol (n-C18:1) [periplasm] -> 2-Acyl-sn-glycero-3-phosphoglycerol (n-C18:1) [cytosol]. 2-Acyl-sn-glycero-3-phosphoglycerol (n-C18:1) transporter via facilitated diffusion (periplasm), encoded by ygeD.
- 4-Aminobutanoate [periplasm] + H+ [periplasm] -> 4-Aminobutanoate [cytosol] + H+ [cytosol]. 4-aminobutyrate transport in via proton symport (periplasm), encoded by gabP.
- N-Acetyl-D-glucosamine [periplasm] + Phosphoenolpyruvate [cytosol] -> N-Acetyl-D-glucosamine 6-phosphate [cytosol] + Pyruvate [cytosol]. N-Acetyl-D-glucosamine transport via PEP:Pyr PTS  (periplasm), encoded by (crr and ptsG and ptsI and ptsH) or (nagE and ptsI and ptsH).
- N-Acetyl-D-mannosamine [periplasm] + Phosphoenolpyruvate [cytosol] -> N-Acetyl-D-mannosamine 6-phosphate [cytosol] + Pyruvate [cytosol]. N-acetyl-D-mannosamine transport via PTS  (periplasm), encoded by manZ and ptsI and manY and manX and ptsH.
- N-Acetylmuramate [periplasm] + Phosphoenolpyruvate [cytosol] -> N-acetylmuramate 6-phosphate [cytosol] + Pyruvate [cytosol]. N-acetylmuramate transport via PEP:Pyr PTS (periplasm), encoded by crr and ptsI and KPN_04044 and ptsH.
- O-Acetyl-L-serine [cytosol] -> O-Acetyl-L-serine [periplasm]. O-Acetyl-L-serine export via facilitated transport, encoded by KPN_00233.
- Adenosine [periplasm] + H+ [periplasm] -> Adenosine [cytosol] + H+ [cytosol]. Adenosine transport in via proton symport (periplasm), encoded by nupG or nupC.
- Adenosylcobalamin [periplasm] + ATP C10H12N5O13P3 [cytosol] + H2O [cytosol] -> Adenosylcobalamin [cytosol] + ADP C10H12N5O10P2 [cytosol] + H+ [cytosol] + Phosphate [cytosol]. Adenosylcobalamin transport via ABC system (periplasm), encoded by yadT and btuC and btuD.
- 2-Oxoglutarate [periplasm] + H+ [periplasm] <-> 2-Oxoglutarate [cytosol] + H+ [cytosol]. 2-oxoglutarate reversible transport via symport (periplasm), encoded by kgtP.
- D-Alanyl-D-alanine [periplasm] + ATP C10H12N5O13P3 [cytosol] + H2O [cytosol] -> ADP C10H12N5O10P2 [cytosol] + D-Alanyl-D-alanine [cytosol] + H+ [cytosol] + Phosphate [cytosol]. D-alanyl-D-alanine (DalaDala) transport via ABC system (periplasm), encoded by dppD and dppF and dppA and dppB and dppC.
- L-Alanine [periplasm] + H+ [periplasm] -> L-Alanine [cytosol] + H+ [cytosol]. L-alanine transport in via proton symport (periplasm), encoded by cycA.
- L-Alanine [periplasm] + Sodium [periplasm] -> L-Alanine [cytosol] + Sodium [cytosol]. L-alanine transport in via sodium symport (periplasm), encoded by yaaJ.
- Aerobactin [periplasm] + ATP C10H12N5O13P3 [cytosol] + H2O [cytosol] -> ADP C10H12N5O10P2 [cytosol] + Aerobactin [cytosol] + H+ [cytosol] + Phosphate [cytosol]. Aerobactin transport via ABC system (periplasm), encoded by fhuC and fhuD and fhuB.
- L-Ascorbate [periplasm] + Phosphoenolpyruvate [cytosol] -> L-ascorbate-6-phosphate [cytosol] + Pyruvate [cytosol]. L-ascorbate transport via PEP:Pyr PTS (periplasm), encoded by ptxA and ulaA and sgaB and ptsI and ptsH.
- L-Asparagine [periplasm] + H+ [periplasm] <-> L-Asparagine [cytosol] + H+ [cytosol]. L-asparagine reversible transport via proton symport (periplasm), encoded by ansP.
- Arsenite [cytosol] + ATP C10H12N5O13P3 [cytosol] + H2O [cytosol] -> ADP C10H12N5O10P2 [cytosol] + Arsenite [periplasm] + H+ [cytosol] + Phosphate [cytosol]. Arsenite efflux via ATP hydrolysis (periplasm) (EC 3.6.3.16), encoded by arsB.
- L-Aspartate [periplasm] + 2 H+ [periplasm] -> L-Aspartate [cytosol] + 2 H+ [cytosol]. Aspartate transport via proton symport (2 H) (periplasm), encoded by dctA.
- L-Aspartate [periplasm] + 3 H+ [periplasm] -> L-Aspartate [cytosol] + 3 H+ [cytosol]. L-asparate transport via proton symport (3 H) (periplasm), encoded by dcuA or dcuB.
- L-Aspartate [periplasm] + H+ [periplasm] -> L-Aspartate [cytosol] + H+ [cytosol]. L-aspartate transport in via proton symport (periplasm), encoded by gltP.
- Beta-Alanine [periplasm] + H+ [periplasm] -> Beta-Alanine [cytosol] + H+ [cytosol]. Beta-alanine transport in via proton symport (periplasm), encoded by cycA.
- ATP C10H12N5O13P3 [cytosol] + Butanesulfonate [periplasm] + H2O [cytosol] -> ADP C10H12N5O10P2 [cytosol] + Butanesulfonate [cytosol] + H+ [cytosol] + Phosphate [cytosol]. Butanesulfonate transport via ABC system (periplasm), encoded by (ssuA and ssuC and ssuB) or (tauA and tauB and tauC).
- ATP C10H12N5O13P3 [cytosol] + Cobinamide [periplasm] + H2O [cytosol] -> ADP C10H12N5O10P2 [cytosol] + Cobinamide [cytosol] + H+ [cytosol] + Phosphate [cytosol]. Cobinamide transport via ABC system (uptake, periplasm) (EC 3.6.3.33), encoded by yadT and btuC and btuD.
- ATP C10H12N5O13P3 [cytosol] + Cob(I)alamin [periplasm] + H2O [cytosol] -> ADP C10H12N5O10P2 [cytosol] + Cob(I)alamin [cytosol] + H+ [cytosol] + Phosphate [cytosol]. Cob(1)alamin transport via ABC system (periplasm) (EC 3.6.3.33), encoded by yadT and btuC and btuD.
- ATP C10H12N5O13P3 [cytosol] + Cys Gly C5H10N2O3S [periplasm] + H2O [cytosol] -> ADP C10H12N5O10P2 [cytosol] + Cys Gly C5H10N2O3S [cytosol] + H+ [cytosol] + Phosphate [cytosol]. L-Cysteinylglycine (Cys-Gly) transport via ABC system (periplasm), encoded by dppD and dppF and dppA and dppB and dppC.
- ATP C10H12N5O13P3 [cytosol] + Choline C5H14NO [periplasm] + H2O [cytosol] -> ADP C10H12N5O10P2 [cytosol] + Choline C5H14NO [cytosol] + H+ [cytosol] + Phosphate [cytosol]. Choline transport via ABC system (periplasm), encoded by yehX and yehY and yehW and yehZ.
- ATP C10H12N5O13P3 [cytosol] + Coprogen [periplasm] + H2O [cytosol] -> ADP C10H12N5O10P2 [cytosol] + Coprogen [cytosol] + H+ [cytosol] + Phosphate [cytosol]. Coprogen transport via ABC system (periplasm), encoded by fhuC and fhuD and fhuB.
- ATP C10H12N5O13P3 [cytosol] + D-Carnitine [periplasm] + H2O [cytosol] -> ADP C10H12N5O10P2 [cytosol] + D-Carnitine [cytosol] + H+ [cytosol] + Phosphate [cytosol]. D-carnitine transport via ABC system (periplasm), encoded by proW and proV and proX.
- D-Carnitine [periplasm] + H+ [periplasm] <-> D-Carnitine [cytosol] + H+ [cytosol]. D-carnitine outward transport (H+ antiport), encoded by proP.
- ATP C10H12N5O13P3 [cytosol] + L-Carnitine [periplasm] + H2O [cytosol] -> ADP C10H12N5O10P2 [cytosol] + L-Carnitine [cytosol] + H+ [cytosol] + Phosphate [cytosol]. L-carnitine transport via ABC system (periplasm), encoded by proV and proW and proX.
- L-Carnitine [periplasm] + H+ [periplasm] <-> L-Carnitine [cytosol] + H+ [cytosol]. L-carnitine outward transport (H+ antiport), encoded by proP.
- ATP C10H12N5O13P3 [cytosol] + Crotonobetaine [periplasm] + H2O [cytosol] -> ADP C10H12N5O10P2 [cytosol] + Crotonobetaine [cytosol] + H+ [cytosol] + Phosphate [cytosol]. Crotonobetaine transport via ABC system (periplasm), encoded by proV and proW and proX.
- Crotonobetaine [periplasm] + H+ [periplasm] <-> Crotonobetaine [cytosol] + H+ [cytosol]. Cronobetaine outward transport (H+ antiport), encoded by proP.
- Cyanate [periplasm] + H+ [periplasm] -> Cyanate [cytosol] + H+ [cytosol]. Cyanate transport via proton symport (periplasm), encoded by KPN_02734.
- L-Cysteine [cytosol] -> L-Cysteine [periplasm]. L-cysteine export via facilitated transport, encoded by KPN_00233.
- Cytidine [periplasm] + H+ [periplasm] -> Cytidine [cytosol] + H+ [cytosol]. Cytidine transport in via proton symport (periplasm), encoded by nupG or nupC.
- H+ [periplasm] + D-Lactate [periplasm] <-> H+ [cytosol] + D-Lactate [cytosol]. D-lactate transport via proton symport (periplasm), encoded by lldP.
- Deoxyadenosine [periplasm] + H+ [periplasm] -> Deoxyadenosine [cytosol] + H+ [cytosol]. Deoxyadenosine transport in via proton symport (periplasm), encoded by nupC or nupG.
- D-Alanine [periplasm] + H+ [periplasm] -> D-Alanine [cytosol] + H+ [cytosol]. D-alanine transport in via proton symport (periplasm), encoded by cycA.
- Deoxycytidine [periplasm] + H+ [periplasm] -> Deoxycytidine [cytosol] + H+ [cytosol]. Deoxycytidine transport in via proton symport (periplasm), encoded by nupG or nupC.
- Deoxyguanosine [periplasm] + H+ [periplasm] -> Deoxyguanosine [cytosol] + H+ [cytosol]. Deoxyguanosine transport in via proton symport (periplasm), encoded by nupG.
- Deoxyinosine [periplasm] + H+ [periplasm] -> Deoxyinosine [cytosol] + H+ [cytosol]. Deoxyinosine transport in via proton symport (periplasm), encoded by nupG.
- H+ [periplasm] + D-Serine [periplasm] -> H+ [cytosol] + D-Serine [cytosol]. D-serine transport in via proton symport (periplasm), encoded by cycA.
- Deoxyuridine [periplasm] + H+ [periplasm] -> Deoxyuridine [cytosol] + H+ [cytosol]. Deoxyuridine transport in via proton symport (periplasm), encoded by nupC or nupG.
- ATP C10H12N5O13P3 [cytosol] + Ethanesulfonate [periplasm] + H2O [cytosol] -> ADP C10H12N5O10P2 [cytosol] + Ethanesulfonate [cytosol] + H+ [cytosol] + Phosphate [cytosol]. Ethanesulfonate transport via ABC system (periplasm), encoded by ssuA and ssuC and ssuB.
- D-Fructose 6-phosphate [periplasm] + 2 Phosphate [cytosol] -> D-Fructose 6-phosphate [cytosol] + 2 Phosphate [periplasm]. Fructose-6-phosphate transport via phosphate antiport (periplasm), encoded by uhpT.
- Enterochelin [cytosol] + H+ [periplasm] -> Enterochelin [periplasm] + H+ [cytosol]. Enterochelin transport (secretion), encoded by ybdA.
- D-Fructose [periplasm] + Phosphoenolpyruvate [cytosol] -> D-Fructose 6-phosphate [cytosol] + Pyruvate [cytosol]. Fructose transport via PEP:Pyr PTS (f6p generating) (periplasm), encoded by manZ and ptsI and manY and manX and ptsH.
- L-Fucose [periplasm] + H+ [periplasm] <-> L-Fucose [cytosol] + H+ [cytosol]. L-fucose transport via proton symport (periplasm), encoded by fucP.
- Fumarate [periplasm] + 2 H+ [periplasm] -> Fumarate [cytosol] + 2 H+ [cytosol]. Fumarate transport via proton symport (2 H) (periplasm), encoded by dctA.
- Fumarate [periplasm] + 3 H+ [periplasm] -> Fumarate [cytosol] + 3 H+ [cytosol]. Fumarate transport via proton symport (3 H) (periplasm), encoded by dcuB or dcuA or dcuC.
- ATP C10H12N5O13P3 [cytosol] + Sn-Glycero-3-phosphocholine [periplasm] + H2O [cytosol] -> ADP C10H12N5O10P2 [cytosol] + Sn-Glycero-3-phosphocholine [cytosol] + H+ [cytosol] + Phosphate [cytosol]. Sn-glycerol-3-phosphocholine transport via ABC system (periplasm), encoded by ugpA and ugpC and ugpE and ugpB.
- ATP C10H12N5O13P3 [cytosol] + Sn-Glycero-3-phosphoethanolamine [periplasm] + H2O [cytosol] -> ADP C10H12N5O10P2 [cytosol] + Sn-Glycero-3-phosphoethanolamine [cytosol] + H+ [cytosol] + Phosphate [cytosol]. Sn-glycerol-3-phosphoethanolamine transport via ABC system (periplasm), encoded by ugpA and ugpC and ugpE and ugpB.
- ATP C10H12N5O13P3 [cytosol] + Glycerophosphoglycerol [periplasm] + H2O [cytosol] -> ADP C10H12N5O10P2 [cytosol] + Glycerophosphoglycerol [cytosol] + H+ [cytosol] + Phosphate [cytosol]. Sn-glycerol-3-phosphoglycerol transport via ABC system (periplasm), encoded by ugpA and ugpC and ugpE and ugpB.
- ATP C10H12N5O13P3 [cytosol] + Sn-Glycero-3-phospho-1-inositol [periplasm] + H2O [cytosol] -> ADP C10H12N5O10P2 [cytosol] + Sn-Glycero-3-phospho-1-inositol [cytosol] + H+ [cytosol] + Phosphate [cytosol]. Sn-glycerol-3-phosphoethanolamine transport via ABC system (periplasm), encoded by ugpA and ugpC and ugpE and ugpB.
- ATP C10H12N5O13P3 [cytosol] + Glycerophosphoserine [periplasm] + H2O [cytosol] -> ADP C10H12N5O10P2 [cytosol] + Glycerophosphoserine [cytosol] + H+ [cytosol] + Phosphate [cytosol]. Sn-glycerol-3-phosphoserine transport via ABC system (periplasm), encoded by ugpA and ugpC and ugpE and ugpB.
- D-Glucose 6-phosphate [periplasm] + 2 Phosphate [cytosol] -> D-Glucose 6-phosphate [cytosol] + 2 Phosphate [periplasm]. Glucose-6-phosphate transport via phosphate antiport (periplasm), encoded by uhpT.
- L-Galactonate [periplasm] + H+ [periplasm] -> L-Galactonate [cytosol] + H+ [cytosol]. L-galactonate transport via proton symport (periplasm), encoded by KPN_01586.
- D-Galactonate [periplasm] + H+ [periplasm] -> D-Galactonate [cytosol] + H+ [cytosol]. D-galactonate transport via proton symport (periplasm), encoded by dgoT.
- D-Galactarate [periplasm] + H+ [periplasm] <-> D-Galactarate [cytosol] + H+ [cytosol]. D-galactarte transport via proton symport, reversible (periplasm), encoded by gudP or garP.
- D-Galacturonate [periplasm] + H+ [periplasm] <-> D-Galacturonate [cytosol] + H+ [cytosol]. D-galacturonate transport via proton symport, reversible (periplasm), encoded by exuT.
- ATP C10H12N5O13P3 [cytosol] + D-Galactose [periplasm] + H2O [cytosol] -> ADP C10H12N5O10P2 [cytosol] + D-Galactose [cytosol] + H+ [cytosol] + Phosphate [cytosol]. D-galactose transport via ABC system (periplasm) (EC 3.6.3.17), encoded by mglC and mglA and mglB.
- D-Galactose [periplasm] + H+ [periplasm] -> D-Galactose [cytosol] + H+ [cytosol]. D-galactose transport in via proton symport (periplasm), encoded by galP.
- D-Glucosamine 6-phosphate [periplasm] + 2 Phosphate [cytosol] -> D-Glucosamine 6-phosphate [cytosol] + 2 Phosphate [periplasm]. D-Glucosamine 6-phosphate transport via phosphate antiport (periplasm), encoded by uhpT.
- D-Glucosamine [periplasm] + Phosphoenolpyruvate [cytosol] -> D-Glucosamine 6-phosphate [cytosol] + Pyruvate [cytosol]. D-glucosamine transport via PEP:Pyr PTS (periplasm), encoded by manZ and ptsI and manY and manX and ptsH.
- D-Gluconate [periplasm] + H+ [periplasm] <-> D-Gluconate [cytosol] + H+ [cytosol]. D-gluconate transport via proton symport, reversible (periplasm), encoded by gntU or gntT.
- D-Glucarate [periplasm] + H+ [periplasm] <-> D-Glucarate [cytosol] + H+ [cytosol]. D-glucarate transport via proton symport, reversible (periplasm), encoded by gudP or garP.
- D-Glucuronate [periplasm] + H+ [periplasm] <-> D-Glucuronate [cytosol] + H+ [cytosol]. D-glucuronate transport via proton symport, reversible (periplasm), encoded by exuT.
- ATP C10H12N5O13P3 [cytosol] + D-Glucose [periplasm] + H2O [cytosol] -> ADP C10H12N5O10P2 [cytosol] + D-Glucose [cytosol] + H+ [cytosol] + Phosphate [cytosol]. D-glucose transport via ABC system (periplasm) (EC 3.6.3.17), encoded by mglC and mglA and mglB.
- D-Glucose [periplasm] + Phosphoenolpyruvate [cytosol] -> D-Glucose 6-phosphate [cytosol] + Pyruvate [cytosol]. D-glucose transport via PEP:Pyr PTS (periplasm), encoded by (manZ and ptsI and manY and ptsH and manX) or (crr and ptsI and malX and ptsH) or (crr and ptsI and ptsG and ptsH).
- D-Glucose [periplasm] + H+ [periplasm] -> D-Glucose [cytosol] + H+ [cytosol]. D-glucose transport in via proton symport (periplasm), encoded by galP.
- ATP C10H12N5O13P3 [cytosol] + L-Glutamine [periplasm] + H2O [cytosol] -> ADP C10H12N5O10P2 [cytosol] + L-Glutamine [cytosol] + H+ [cytosol] + Phosphate [cytosol]. L-glutamine transport via ABC system (periplasm) (EC 3.6.3.21), encoded by glnP and glnQ and glnH.
- L-Glutamate [periplasm] + H+ [periplasm] <-> L-Glutamate [cytosol] + H+ [cytosol]. L-glutamate transport via proton symport, reversible (periplasm), encoded by gltP.
- L-Glutamate [periplasm] + Sodium [periplasm] -> L-Glutamate [cytosol] + Sodium [cytosol]. Na+/glutamate symport (periplasm), encoded by gltS.
- D-Glyceraldehyde [periplasm] <-> D-Glyceraldehyde [cytosol]. Glyceraldehyde facilitated diffusion (periplasm), encoded by glpF or glpF.
- ATP C10H12N5O13P3 [cytosol] + Glycine betaine [periplasm] + H2O [cytosol] -> ADP C10H12N5O10P2 [cytosol] + Glycine betaine [cytosol] + H+ [cytosol] + Phosphate [cytosol]. Glycine betaine transport via ABC system (periplasm), encoded by yehX and yehY and yehW and yehZ.
- ATP C10H12N5O13P3 [cytosol] + Glycerol 3-phosphate [periplasm] + H2O [cytosol] -> ADP C10H12N5O10P2 [cytosol] + Glycerol 3-phosphate [cytosol] + H+ [cytosol] + Phosphate [cytosol]. Sn-Glycerol 3-phosphate transport via ABC system (periplasm) (EC 3.6.3.20), encoded by ugpA and ugpC and ugpE and ugpB.
- Glycerol 3-phosphate [periplasm] + Phosphate [cytosol] -> Glycerol 3-phosphate [cytosol] + Phosphate [periplasm]. Glycerol-3-phosphate : phosphate antiporter (periplasm), encoded by glpT.
- (R)-Glycerate [periplasm] + H+ [periplasm] <-> (R)-Glycerate [cytosol] + H+ [cytosol]. D-glycerate transport via proton symport, reversible (periplasm), encoded by gudP or garP.
- Glycolate C2H3O3 [periplasm] + H+ [periplasm] <-> Glycolate C2H3O3 [cytosol] + H+ [cytosol]. Glycolate transport via proton symport, reversible (periplasm), encoded by lldP.
- Glycerol [cytosol] <-> Glycerol [periplasm]. Glycerol transport via channel (periplasm), encoded by glpF or glpF.
- Glycine [periplasm] + H+ [periplasm] -> Glycine [cytosol] + H+ [cytosol]. Glycine transport in via proton symport (periplasm), encoded by cycA.
- Glycine [periplasm] + Sodium [periplasm] -> Glycine [cytosol] + Sodium [cytosol]. Glycine transport in via sodium symport (periplasm), encoded by yaaJ.
- Guanosine [periplasm] + H+ [periplasm] -> Guanosine [cytosol] + H+ [cytosol]. Guanosine transport in via proton symport (periplasm), encoded by nupG.
- ATP C10H12N5O13P3 [cytosol] + Reduced glutathione [periplasm] + H2O [cytosol] -> ADP C10H12N5O10P2 [cytosol] + Reduced glutathione [cytosol] + H+ [cytosol] + Phosphate [cytosol]. Reduced glutathione via ABC system (periplasm), encoded by yliC and yliD and yliB and yliA.
- H2O [periplasm] <-> H2O [cytosol]. H2O transport via diffusion (periplasm), encoded by aqpZ.
- 3-hydroxycinnamic acid [periplasm] + H+ [periplasm] <-> 3-hydroxycinnamic acid [cytosol] + H+ [cytosol]. 3-hydroxycinnamic acid transport via proton symport, reversible (periplasm), encoded by mhpT.
- ATP C10H12N5O13P3 [cytosol] + H2O [cytosol] + L-Histidine [periplasm] -> ADP C10H12N5O10P2 [cytosol] + H+ [cytosol] + L-Histidine [cytosol] + Phosphate [cytosol]. L-histidine transport via ABC system (periplasm) (EC 3.6.3.21), encoded by hisQ and hisM and hisJ and hisP.
- H+ [periplasm] + L-Histidine [periplasm] <-> H+ [cytosol] + L-Histidine [cytosol]. L-histidine reversible transport via proton symport (periplasm), encoded by aroP.
- H+ [periplasm] + L-Homoserine [cytosol] -> H+ [cytosol] + L-Homoserine [periplasm]. L-homoserineserine efflux via proton symport, encoded by ybiF or rhtB.
- 3-(3-hydroxy-phenyl)propionate [periplasm] + H+ [periplasm] <-> 3-(3-hydroxy-phenyl)propionate [cytosol] + H+ [cytosol]. 3-(3-hydroxyphenyl)propionate transport via proton symport, reversible (periplasm), encoded by mhpT.
- H+ [periplasm] + L-Isoleucine [periplasm] <-> H+ [cytosol] + L-Isoleucine [cytosol]. L-isoleucine reversible transport via proton symport (periplasm), encoded by brnQ.
- H+ [periplasm] + Inosine [periplasm] -> H+ [cytosol] + Inosine [cytosol]. Inosine transport in via proton symport (periplasm), encoded by nupG.
- ATP C10H12N5O13P3 [cytosol] + H2O [cytosol] + Isethionic acid [periplasm] -> ADP C10H12N5O10P2 [cytosol] + H+ [cytosol] + Isethionic acid [cytosol] + Phosphate [cytosol]. Isethionate transport via ABC system (periplasm), encoded by (ssuA and ssuC and ssuB) or (tauA and tauB and tauC).
- ATP C10H12N5O13P3 [cytosol] + H2O [cytosol] + KDO(2)-lipid IV(A) [cytosol] -> ADP C10H12N5O10P2 [cytosol] + H+ [cytosol] + KDO(2)-lipid IV(A) [periplasm] + Phosphate [cytosol]. KDO(2)-lipid IV A transport via ABC system (periplasm), encoded by msbA.
- H+ [periplasm] + L-Lactate [periplasm] <-> H+ [cytosol] + L-Lactate [cytosol]. L-lactate reversible transport via proton symport (periplasm), encoded by lldP.
- H+ [periplasm] + L-Leucine [periplasm] <-> H+ [cytosol] + L-Leucine [cytosol]. L-leucine reversible transport via proton symport (periplasm), encoded by brnQ.
- H+ [periplasm] + L-Lyxose [periplasm] -> H+ [cytosol] + L-Lyxose [cytosol]. L-Lyxose transport via proton symport (periplasm), encoded by rhaT.
- 2 H+ [periplasm] + D-Malate [periplasm] -> 2 H+ [cytosol] + D-Malate [cytosol]. D-Malate transport via proton symport (2 H) (periplasm), encoded by dctA.
- ATP C10H12N5O13P3 [cytosol] + H2O [cytosol] + Maltohexaose [periplasm] -> ADP C10H12N5O10P2 [cytosol] + H+ [cytosol] + Maltohexaose [cytosol] + Phosphate [cytosol]. Maltohexaose transport via ABC system (periplasm), encoded by malE and malK and malG and malF.
- ATP C10H12N5O13P3 [cytosol] + H2O [cytosol] + Maltopentaose [periplasm] -> ADP C10H12N5O10P2 [cytosol] + H+ [cytosol] + Maltopentaose [cytosol] + Phosphate [cytosol]. Maltopentaose transport via ABC system (periplasm), encoded by malE and malK and malG and malF.
- ATP C10H12N5O13P3 [cytosol] + H2O [cytosol] + Maltotriose C18H32O16 [periplasm] -> ADP C10H12N5O10P2 [cytosol] + H+ [cytosol] + Maltotriose C18H32O16 [cytosol] + Phosphate [cytosol]. Maltotriose transport via ABC system (periplasm) (EC 3.6.3), encoded by malE and malK and malG and malF.
- ATP C10H12N5O13P3 [cytosol] + H2O [cytosol] + Maltotetraose [periplasm] -> ADP C10H12N5O10P2 [cytosol] + H+ [cytosol] + Maltotetraose [cytosol] + Phosphate [cytosol]. Maltotetraose transport via ABC system (periplasm) (EC 3.6.3), encoded by malE and malK and malG and malF.
- ATP C10H12N5O13P3 [cytosol] + H2O [cytosol] + Maltose C12H22O11 [periplasm] -> ADP C10H12N5O10P2 [cytosol] + H+ [cytosol] + Maltose C12H22O11 [cytosol] + Phosphate [cytosol]. Maltose transport via ABC system (periplasm) (EC 3.6.3.19), encoded by malE and malK and malG and malF.
- Maltose C12H22O11 [periplasm] + Phosphoenolpyruvate [cytosol] -> Maltose 6'-phosphate [cytosol] + Pyruvate [cytosol]. Maltose transport via PEP:Pyr PTS (periplasm), encoded by crr and malX and ptsI and ptsH.
- 2 H+ [periplasm] + L-Malate [periplasm] -> 2 H+ [cytosol] + L-Malate [cytosol]. Malate transport via proton symport (2 H) (periplasm), encoded by dctA.
- 3 H+ [periplasm] + L-Malate [periplasm] -> 3 H+ [cytosol] + L-Malate [cytosol]. Malate transport via proton symport (3 H) (periplasm), encoded by dcuA or dcuB.
- D-Mannose 6-phosphate [periplasm] + 2 Phosphate [cytosol] -> D-Mannose 6-phosphate [cytosol] + 2 Phosphate [periplasm]. Mannose-6-phosphate transport via phosphate antiport (periplasm), encoded by uhpT.
- D-Mannose [periplasm] + Phosphoenolpyruvate [cytosol] -> D-Mannose 6-phosphate [cytosol] + Pyruvate [cytosol]. D-mannose transport via PEP:Pyr PTS (periplasm), encoded by manZ and ptsI and manY and manX and ptsH.
- L-Arabinose [periplasm] + H+ [periplasm] <-> L-Arabinose [cytosol] + H+ [cytosol]. L-arabinose transport via proton symport (periplasm), encoded by araE.
- L-Arabinose [cytosol] + H+ [periplasm] -> L-Arabinose [periplasm] + H+ [cytosol]. L-arabinose transport via proton antiport (periplasm), encoded by sotB.
- L-Arginine [periplasm] + Ornithine [cytosol] <-> L-Arginine [cytosol] + Ornithine [periplasm]. Arginine/ornithine antiporter (periplasm), encoded by ydgI.
- L-Arginine [cytosol] + H+ [periplasm] -> L-Arginine [periplasm] + H+ [cytosol]. L-arginine transport out via proton antiport (cytoplasm to periplasm), encoded by yggA.
- L-Arginine [periplasm] + ATP C10H12N5O13P3 [cytosol] + H2O [cytosol] -> ADP C10H12N5O10P2 [cytosol] + L-Arginine [cytosol] + H+ [cytosol] + Phosphate [cytosol]. L-arginine transport via ABC system (periplasm) (EC 3.6.3.21), encoded by (argT and hisQ and hisM and hisP) or (artP and artJ and artI and artM and artQ).
- 1,5-Diaminopentane [cytosol] + H+ [periplasm] + L-Lysine [periplasm] -> 1,5-Diaminopentane [periplasm] + H+ [cytosol] + L-Lysine [cytosol]. Lysine/Cadaverine antiporter (periplasm), encoded by cadB.
- H+ [periplasm] + L-Lysine [cytosol] -> H+ [cytosol] + L-Lysine [periplasm]. L-lysine transport out via proton antiport (cytoplasm to periplasm), encoded by yggA.
- ATP C10H12N5O13P3 [cytosol] + H2O [cytosol] + L-Lysine [periplasm] -> ADP C10H12N5O10P2 [cytosol] + H+ [cytosol] + L-Lysine [cytosol] + Phosphate [cytosol]. L-lysine transport via ABC system (periplasm) (EC 3.6.3.21), encoded by argT and hisQ and hisM and hisP.
- H+ [periplasm] + L-Lysine [periplasm] -> H+ [cytosol] + L-Lysine [cytosol]. L-lysine transport in via proton symport (periplasm), encoded by lysP.
- Formate [periplasm] + H+ [periplasm] -> Formate [cytosol] + H+ [cytosol]. Formate transport via proton symport (uptake only, periplasm), encoded by focA.
- Formate [cytosol] -> Formate [periplasm]. Formate transport via diffusion (cytoplasm to periplasm), encoded by focA.
- H+ [cytosol] + Indole [cytosol] -> H+ [periplasm] + Indole [periplasm]. Indole transport via proton symport, irreversible (periplasm), encoded by acrF and acrE.
- H+ [periplasm] + Indole [periplasm] <-> H+ [cytosol] + Indole [cytosol]. Indole transport via proton symport, reversible (periplasm), encoded by mtr.
- H+ [periplasm] + Lactose C12H22O11 [cytosol] -> H+ [cytosol] + Lactose C12H22O11 [periplasm]. Lactose transport via proton aniport (periplasm), encoded by sotB or setB or setA.
- H+ [periplasm] + Lactose C12H22O11 [periplasm] <-> H+ [cytosol] + Lactose C12H22O11 [cytosol]. Lactose transport via proton symport (periplasm), encoded by lacY.

Genes: malE, malG, malK, malF, ygeD, gabP, crr, ptsG, ptsI, ptsH, nagE, manZ, manY, manX, KPN_04044, KPN_00233, nupG, nupC, yadT, btuC, btuD, kgtP, dppD, dppF, dppA, dppB, dppC, cycA, yaaJ, fhuC, fhuD, fhuB, araE, sotB, ydgI, argT, hisQ, hisM, hisP, artP, artJ, artI, artM, artQ, yggA, ptxA, ulaA, sgaB, ansP, arsB, dctA, dcuA, dcuB, gltP, ssuA, ssuC, ssuB, tauA, tauB, tauC, cadB, yehX, yehY, yehW, yehZ, proW, proV, proX, proP, KPN_02734, lldP, uhpT, ybdA, focA, fucP, dcuC, ugpA, ugpC, ugpE, ugpB, KPN_01586, dgoT, gudP, garP, exuT, mglC, mglA, mglB, galP, gntU, gntT, malX, glnP, glnQ, glnH, gltS, glpF, glpT, yliC, yliD, yliB, yliA, aqpZ, mhpT, hisJ, aroP, ybiF, rhtB, brnQ, acrF, acrE, mtr, msbA, setB, setA, lacY, lysP, rhaT